A KEGG organism pathway
Organism: Canis lupus dingo (dingo) (Eukaryotes > Animals > Mammals > Carnivora)
Derived from the reference map by orthology, which does not show that the pathway is active here.

## Interactions and regulation (reference wiring, genes placed by orthology)
* Key: -> activation, -| inhibition, => induced expression, =| repressed expression, --- binding, -+- dissociation, ..> indirect effect, -/- lost interaction, ... state change.
* ITPR1/ITPR3 is linked to NOS1 and CALM3 group (CALM3, CALML6, CALM1, CALML5, CALM2, CALML4, 112655674 [CALM], 112658063 [CALM], 112659017 [CALM]) via Calcium cation
* CALM3 group -> CAMK2B group (CAMK2B, CAMK2A, CAMK2G, CAMK2D)
* CAMK2B group -> NOS1 (phosphorylation)
* CAMK2B group -> MAPK3/MAPK1/112669083 [ERK] (indirect effect)
* NOS1 is linked to MAPK3/MAPK1/112669083 [ERK] and RASD1 via Nitric oxide
* NOS1 --- NOS1AP
* NOS1AP --- RASD1
* RASD1 -> GNAI3 group (GNAI3, GNAI1, GNAI2, GNAO1, GNB1, GNB2, GNB3, GNB4, GNB5, GNG2, GNG3, GNG4, GNG5, GNG7, GNG8, GNG10, GNG11, GNG12, GNG14, GNG13, GNGT1, GNGT2, 112641449 [GNG5], 112674423 [GNG5])
* GNAI3 group -> MAPK3/MAPK1/112669083 [ERK] (indirect effect)
* MAPK3/MAPK1/112669083 [ERK] -> RPS6KA5 (phosphorylation)
* RPS6KA5 -> CREB1 (phosphorylation)
* CREB1 => PER1/PER2/PER3; FOS
* RYR1/RYR2/RYR3 is linked to NOS1 and CALM3 group via Calcium cation
* L-Glutamate is linked to GRIA1 group (GRIA1, GRIA2, GRIA3, GRIA4) and GRIN1 group (GRIN1, GRIN2A, GRIN2B, GRIN2C, GRIN2D) (relation type not given)
* GRIN1 group is linked to NOS1 and CALM3 group via Calcium cation
* GRIN1 group -> CACNA1G/CACNA1H/CACNA1I (indirect effect)
* CACNA1G/CACNA1H/CACNA1I is linked to NOS1 and CALM3 group via Calcium cation
* GRIA1 group -> GRIN1 group (indirect effect)
* GRIN1 group -> CACNA1C/CACNA1D (indirect effect)
* CACNA1C/CACNA1D is linked to CALM3 group and NOS1 via Calcium cation
* NOS1 is linked to GUCY1A1/GUCY1A2/GUCY1B1 via Nitric oxide
* GUCY1A1/GUCY1A2/GUCY1B1 is linked to PRKG1/PRKG2 via 3',5'-Cyclic GMP
* PRKG1/PRKG2 -> CREB1 (indirect effect)
* ADCYAP1 -> ADCYAP1R1
* ADCYAP1R1 -> GNAS group (GNAS, GNB1, GNB2, GNB3, GNB4, GNB5, GNG2, GNG3, GNG4, GNG5, GNG7, GNG8, GNG10, GNG11, GNG12, GNG14, GNG13, GNGT1, GNGT2, 112674186 [GNAS], 112641449 [GNG5], 112674423 [GNG5])
* GNAS group -> ADCY1 group (ADCY1, ADCY2, ADCY3, ADCY4, ADCY5, ADCY6, ADCY7, ADCY8, ADCY9, ADCY10, 112670489 [ADCY1], 112641559 [ADCY10])
* ADCY1 group is linked to PRKACB/PRKACA via 3',5'-Cyclic AMP
* PRKACB/PRKACA -> CREB1 (phosphorylation)
* PRKACB/PRKACA -> RPS6KA5 (indirect effect)
* ADCYAP1R1 -> GNAS/112674186 [GNAS]
* GNAS/112674186 [GNAS] -> ADCY1 group
* GNAS/112674186 [GNAS] -+- GNB1 group (GNB1, GNB2, GNB3, GNB4, GNB5, GNG2, GNG3, GNG4, GNG5, GNG7, GNG8, GNG10, GNG11, GNG12, GNG14, GNG13, GNGT1, GNGT2, 112641449 [GNG5], 112674423 [GNG5])
* GNB1 group -> MAPK3/MAPK1/112669083 [ERK] (indirect effect)
* RASD1 -| GNB1 group; PRKACB/PRKACA (indirect effect)
* Melatonin is linked to MTNR1B (relation type not given)
* MTNR1B -> GNAI1 group (GNAI3, GNAI1, GNAI2, GNB1, GNB2, GNB3, GNB4, GNB5, GNG2, GNG3, GNG4, GNG5, GNG7, GNG8, GNG10, GNG11, GNG12, GNG14, GNG13, GNGT1, GNGT2, 112641449 [GNG5], 112674423 [GNG5]); GNB2 group (GNB1, GNB2, GNB3, GNB4, GNB5, GNG2, GNG3, GNG4, GNG5, GNG7, GNG8, GNG10, GNG11, GNG12, GNG14, GNG13, GNGT1, GNGT2, 112644686 [GNAQ], 112641449 [GNG5], 112674423 [GNG5])
* GNAI1 group -| ADCY1 group
* GNB2 group -> PLCB3 group (PLCB3, PLCB4, PLCB1, PLCB2)
* PLCB3 group is linked to PRKCA/PRKCB/PRKCG via Diacylglycerol
* GNAI1 group -> KCNJ3 group (KCNJ3, KCNJ6, KCNJ9, KCNJ5)

## Genes
* CALM3 (112645263): calmodulin-3 isoform X1 [K02183]
* CALML6 (112646988): calmodulin-like protein 6 isoform X1 [K02183]
* 112655674: calmodulin-1-like [K02183]
* CALM1 (112656898): calmodulin-1 [K02183]
* 112658063: calmodulin-1-like [K02183]
* 112659017: calmodulin-like protein 3 [K02183]
* CALML5 (112659069): calmodulin-like protein 5 [K02183]
* CALM2 (112671784): calmodulin-2 isoform X3 [K02183]
* CALML4 (112675698): calmodulin-like protein 4 isoform X1 [K02183]
* PER2 (112669991): period circadian protein homolog 2 [K02633]
* PRKCA (112652873): protein kinase C alpha type isoform X1 [K02677; EC 2.7.11.13]
* MTNR1B (112641924): melatonin receptor type 1B [K04286]
* PRKACB (112640987): cAMP-dependent protein kinase catalytic subunit beta isoform X1 [K04345; EC 2.7.11.11]
* PRKACA (112666620): cAMP-dependent protein kinase catalytic subunit alpha isoform X1 [K04345; EC 2.7.11.11]
* GNG12 (112641086): guanine nucleotide-binding protein G(I)/G(S)/G(O) subunit gamma-12 [K04347]
* GNG14 (112666571): putative guanine nucleotide-binding protein G(I)/G(S)/G(O) subunit gamma-14 [K04347]
* MAPK3 (112640050): mitogen-activated protein kinase 3 isoform X1 [K04371; EC 2.7.11.24]
* 112669083: mitogen-activated protein kinase 3-like [K04371; EC 2.7.11.24]
* MAPK1 (112677029): mitogen-activated protein kinase 1 [K04371; EC 2.7.11.24]
* FOS (112657374): protein c-Fos [K04379]
* RPS6KA5 (112656869): ribosomal protein S6 kinase alpha-5 isoform X1 [K04445; EC 2.7.11.1]
* CAMK2B (112650738): calcium/calmodulin-dependent protein kinase type II subunit beta isoform X2 [K04515; EC 2.7.11.17]
* CAMK2A (112651229): calcium/calmodulin-dependent protein kinase type II subunit alpha isoform X1 [K04515; EC 2.7.11.17]
* CAMK2G (112651948): calcium/calmodulin-dependent protein kinase type II subunit gamma isoform X1 [K04515; EC 2.7.11.17]
* CAMK2D (112671686): calcium/calmodulin-dependent protein kinase type II subunit delta isoform X1 [K04515; EC 2.7.11.17]
* GNAO1 (112660150): guanine nucleotide-binding protein G(o) subunit alpha [K04534]
* GNB1 (112646989): guanine nucleotide-binding protein G(I)/G(S)/G(T) subunit beta-1 [K04536]
* GNB2 (112646227): guanine nucleotide-binding protein G(I)/G(S)/G(T) subunit beta-2 [K04537]
* GNB4 (112662839): guanine nucleotide-binding protein subunit beta-4 [K04538]
* GNB5 (112675918): guanine nucleotide-binding protein subunit beta-5 isoform X1 [K04539]
* GNG3 (112659234): guanine nucleotide-binding protein G(I)/G(S)/G(O) subunit gamma-3 [K04540]
* GNG4 (112660832): guanine nucleotide-binding protein G(I)/G(S)/G(O) subunit gamma-4 [K04541]
* GNG5 (112640978): guanine nucleotide-binding protein G(I)/G(S)/G(O) subunit gamma-5 [K04542]
* 112641449: guanine nucleotide-binding protein G(I)/G(S)/G(O) subunit gamma-5-like [K04542]
* 112674423: guanine nucleotide-binding protein G(I)/G(S)/G(O) subunit gamma-5-like [K04542]
* GNG7 (112666239): guanine nucleotide-binding protein G(I)/G(S)/G(O) subunit gamma-7 [K04543]
* GNG8 (112643889): guanine nucleotide-binding protein G(I)/G(S)/G(O) subunit gamma-8 [K04544]
* GNG10 (112649667): guanine nucleotide-binding protein G(I)/G(S)/G(O) subunit gamma-10 [K04545]
* GNG11 (112674912): guanine nucleotide-binding protein G(I)/G(S)/G(O) subunit gamma-11 [K04546]
* GNG13 (112640603): guanine nucleotide-binding protein G(I)/G(S)/G(O) subunit gamma-13 isoform X1 [K04547]
* GNGT1 (112674914): guanine nucleotide-binding protein G(T) subunit gamma-T1 isoform X1 [K04548]
* GNGT2 (112655071): guanine nucleotide-binding protein G(I)/G(S)/G(O) subunit gamma-T2 [K04549]
* ADCYAP1R1 (112670675): pituitary adenylate cyclase-activating polypeptide type I receptor [K04587]
* GNAI3 (112640707): guanine nucleotide-binding protein G(i) subunit alpha-3 isoform X1 [K04630]
* GNAI1 (112661326): guanine nucleotide-binding protein G(i) subunit alpha-1 [K04630]
* GNAI2 (112665815): guanine nucleotide-binding protein G(i) subunit alpha-2 [K04630]
* GNAS (112674185): guanine nucleotide-binding protein G(s) subunit alpha isoforms XLas isoform X1 [K04632]
* 112674186: neuroendocrine secretory protein 55 [K04632]
* 112644686: guanine nucleotide-binding protein G(q) subunit alpha isoform X2 [K04634]
* CACNA1C (112668971): voltage-dependent L-type calcium channel subunit alpha-1C isoform X3 [K04850]
* CACNA1D (112665919): voltage-dependent L-type calcium channel subunit alpha-1D isoform X1 [K04851]
* CACNA1G (112655056): voltage-dependent T-type calcium channel subunit alpha-1G isoform X1 [K04854]
* CACNA1H (112640592): voltage-dependent T-type calcium channel subunit alpha-1H isoform X1 [K04855]
* CACNA1I (112675168): voltage-dependent T-type calcium channel subunit alpha-1I [K04856]
* ITPR1 (112662581): inositol 1,4,5-trisphosphate receptor type 1 isoform X1 [K04958]
* ITPR3 (112641421): inositol 1,4,5-trisphosphate receptor type 3 isoform X3 [K04960]
* RYR1 (112645518): LOW QUALITY PROTEIN: ryanodine receptor 1 [K04961]
* RYR2 (112660774): ryanodine receptor 2 [K04962]
* RYR3 (112676192): ryanodine receptor 3 isoform X1 [K04963]
* KCNJ3 (112674741): G protein-activated inward rectifier potassium channel 1 isoform X1 [K04997]
* KCNJ5 (112671069): G protein-activated inward rectifier potassium channel 4 [K04999]
* KCNJ6 (112661624): G protein-activated inward rectifier potassium channel 2 [K05000]
* KCNJ9 (112642979): G protein-activated inward rectifier potassium channel 3 [K05002]
* GRIA1 (112651162): glutamate receptor 1 isoform X2 [K05197]
* GRIA2 (112654419): glutamate receptor 2 isoform X1 [K05198]
* GRIA3 (112649055): glutamate receptor 3 isoform X1 [K05199]
* GRIA4 (112671422): glutamate receptor 4 isoform X1 [K05200]
* GRIN1 (112677485): glutamate receptor ionotropic, NMDA 1 isoform X1 [K05208]
* GRIN2A (112640386): glutamate receptor ionotropic, NMDA 2A [K05209]
* GRIN2B (112665422): glutamate receptor ionotropic, NMDA 2B isoform X1 [K05210]
* GRIN2C (112672773): glutamate receptor ionotropic, NMDA 2C isoform X1 [K05211]
* GRIN2D (112645204): glutamate receptor ionotropic, NMDA 2D isoform X1 [K05212]
* ADCYAP1 (112647996): pituitary adenylate cyclase-activating polypeptide [K05262]
* PLCB3 (112659377): 1-phosphatidylinositol 4,5-bisphosphate phosphodiesterase beta-3 isoform X1 [K05858; EC 3.1.4.11]
* PLCB4 (112673608): 1-phosphatidylinositol 4,5-bisphosphate phosphodiesterase beta-4 isoform X2 [K05858; EC 3.1.4.11]
* PLCB1 (112673609): 1-phosphatidylinositol 4,5-bisphosphate phosphodiesterase beta-1 isoform X1 [K05858; EC 3.1.4.11]
* PLCB2 (112676127): 1-phosphatidylinositol 4,5-bisphosphate phosphodiesterase beta-2 isoform X5 [K05858; EC 3.1.4.11]
* CREB1 (112656471): cyclic AMP-responsive element-binding protein 1 isoform X1 [K05870]
* PRKG1 (112656199): cGMP-dependent protein kinase 1 isoform X1 [K07376; EC 2.7.11.12]
* GNB3 (112675357): guanine nucleotide-binding protein G(I)/G(S)/G(T) subunit beta-3 [K07825]
* GNG2 (112657088): guanine nucleotide-binding protein G(I)/G(S)/G(O) subunit gamma-2 [K07826]
* RASD1 (112647239): RAS, dexamethasone-induced Ras-related protein 1 [K07843]
* ADCY1 (112650921): adenylate cyclase type 1 isoform X1 [K08041; EC 4.6.1.1]
* 112670489: adenylate cyclase type 1 [K08041; EC 4.6.1.1]
* ADCY2 (112662652): adenylate cyclase type 2 [K08042; EC 4.6.1.1]
* ADCY3 (112664701): adenylate cyclase type 3 [K08043; EC 4.6.1.1]
* ADCY4 (112657036): adenylate cyclase type 4 isoform X5 [K08044; EC 4.6.1.1]
* ADCY5 (112677166): adenylate cyclase type 5 isoform X2 [K08045; EC 4.6.1.1]
* ADCY6 (112678267): adenylate cyclase type 6 isoform X2 [K08046; EC 4.6.1.1]
* ADCY7 (112660528): LOW QUALITY PROTEIN: adenylate cyclase type 7 [K08047; EC 4.6.1.1]
* ADCY8 (112662113): adenylate cyclase type 8 isoform X1 [K08048; EC 4.6.1.1]
* ADCY9 (112640443): adenylate cyclase type 9 isoform X1 [K08049; EC 4.6.1.1]
* 112641559: adenylate cyclase type 10-like isoform X2 [K11265; EC 4.6.1.1]
* ADCY10 (112648688): adenylate cyclase type 10 isoform X1 [K11265; EC 4.6.1.1]
* GUCY1A1 (112654365): guanylate cyclase soluble subunit alpha-1 [K12318; EC 4.6.1.2]
* GUCY1A2 (112671416): guanylate cyclase soluble subunit alpha-2 isoform X1 [K12318; EC 4.6.1.2]
* GUCY1B1 (112654439): guanylate cyclase soluble subunit beta-1 [K12319; EC 4.6.1.2]
* NOS1 (112676630): nitric oxide synthase, brain isoform X1 [K13240; EC 1.14.13.39]
* NOS1AP (112643047): carboxyl-terminal PDZ ligand of neuronal nitric oxide synthase protein [K16513]
* PRKG2 (112646510): cGMP-dependent protein kinase 2 isoform X1 [K19477; EC 2.7.11.12]
* PRKCB (112640230): protein kinase C beta type isoform X1 [K19662; EC 2.7.11.13]
* PRKCG (112645036): protein kinase C gamma type [K19663; EC 2.7.11.13]
* PER1 (112647408): period circadian protein homolog 1 [K21944]
* PER3 (112646903): period circadian protein homolog 3 isoform X1 [K21945]

The pathway described above: Circadian entrainment - Canis lupus dingo (dingo)
KEGG pathway clud04713
Class: Organismal Systems > Environmental adaptation
